R_bromii_L263 (cumbof/muODE): NAD biosynthesis from 2-amino-3-carboxymuconate semialdehyde
Organism: an organism or community that the file does not name
5 reactions and 2 genes.

1. ATP:nicotinamide-nucleotide adenylyltransferase, EC 2.7.7.18
   ATP + Nicotinamide ribonucleotide <=> PPi + NAD  (cytosol)
   KEGG R00137; MetaNetX MNXR95841

2. Nicotinate-nucleotide:pyrophosphate phosphoribosyltransferase (carboxylating), EC 2.4.2.19
   H+ + PRPP + Quinolinate => PPi + CO2 + Nicotinate ribonucleotide  (cytosol)
   Genes: NZ_DS480318_1_74
   KEGG R03348; MetaNetX MNXR101980

3. ATP:nicotinamide-nucleotide adenylyltransferase, EC 2.7.7.18
   ATP + Nicotinate ribonucleotide <=> PPi + Deamido-NAD  (cytosol)
   KEGG R03005; MetaNetX MNXR101978

4. deamido-NAD+:ammonia ligase (AMP-forming), EC 6.3.5.1
   ATP + NH3 + Deamido-NAD => PPi + 2 H+ + NAD + AMP  (cytosol)
   Genes: NZ_DS480322_1_93
   KEGG R00189; MetaNetX MNXR101897

5. Deamido-NAD+:L-glutamine amido-ligase (AMP-forming), EC 6.3.5.1
   H2O + ATP + L-Glutamine + Deamido-NAD => PPi + 2 H+ + NAD + L-Glutamate + AMP  (cytosol)
   Genes: NZ_DS480322_1_93
   KEGG R00257; MetaNetX MNXR97678